Lysine metabolism in Enterococcus faecalis B4259
Subsystem of AGORA2 Enterococcus faecalis B4259, a genome-scale metabolic model of Enterococcus faecalis B4259, version 2.01. It holds 7 reactions and 6 genes.

1. 4-hydroxy-tetrahydrodipicolinate synthase (4HTHDS)
   L-Aspartate 4-semialdehyde + Pyruvate ⇌ 4-hydroxy-tetrahydrodipicolinate + H2O + H+  (cytosol)
   Genes: 1157403.3.1244.peg

2. 4-hydroxy-tetrahydrodipicolinate reductase (4HTHDR)
   4-hydroxy-tetrahydrodipicolinate + H+ + NADH ⇌ H2O + NAD+ + 2,3,4,5-Tetrahydrodipicolinate  (cytosol)
   Genes: 1157403.3.1601.peg

3. L,L-diaminopimelate aminotransferase (irreversible) (26DAPLLATi)
   L-glutamate + H2O + H+ + 2,3,4,5-Tetrahydrodipicolinate → LL-2,6-Diaminoheptanedioate + 2-Oxoglutarate  (cytosol)
   Genes: 1157403.3.1196.peg

4. diaminopimelate epimerase (DAPE), EC 5.1.1.7
   LL-2,6-Diaminoheptanedioate ⇌ meso-2,6-Diaminoheptanedioate  (cytosol)
   Genes: SQC_RS20500
   MetaNetX MNXR1432

5. Acetyl-L,L-diaminopimelate aminotransferase (ACEDIPIT), EC 2.6.1.-
   2-Oxoglutarate + N6-Acetyl-LL-2,6-diaminoheptanedioate ⇌ N Acetyl L 2 amino 6 oxopimelate + L-glutamate  (cytosol)
   Genes: 1157403.3.1197.peg
   MetaNetX MNXR36038

6. N-acetyl-L,L-diaminopimelate deacetylase irreversible (DAPDAi)
   H2O + N6-Acetyl-LL-2,6-diaminoheptanedioate → LL-2,6-Diaminoheptanedioate + Acetate  (cytosol)
   Genes: 1157403.3.452_17.peg

7. lysine decarboxylase (LYSDC), EC 4.1.1.18
   H+ + L-lysine → 1,5-Diaminopentane + CO2  (cytosol)
   MetaNetX MNXR3346

Genes: 1157403.3.1196.peg, 1157403.3.1601.peg, 1157403.3.1244.peg, 1157403.3.1197.peg, 1157403.3.452_17.peg, SQC_RS20500